# D-Amino acid metabolism - Cupriavidus sp. ISTL7
KEGG pathway cupr00470
Organism: Cupriavidus sp. ISTL7 (Prokaryotes > Bacteria > Betaproteobacteria > Cupriavidus)
Genes are placed on KEGG's reference pathway by orthology. The organism may not use every step.
Only part of this genome's gene assignments is listed here.
Class: Metabolism > Metabolism of other amino acids

[Reactions]
- L-Alanine <=> D-Alanine (R00401, EC 5.1.1.1). Catalysed by alanine racemase: alr (IC580_05925).
- LL-2,6-Diaminoheptanedioate <=> meso-2,6-Diaminoheptanedioate (R02735, EC 5.1.1.7). Catalysed by diaminopimelate epimerase: dapF (IC580_00740).
- meso-2,6-Diaminoheptanedioate => L-Lysine. meso-2,6-Diaminoheptanedioate <=> L-Lysine + CO2 (R00451, EC 4.1.1.20). Catalysed by diaminopimelate decarboxylase: lysA (IC580_13375).
